One subsystem of KBase model GCF_001606005.1, a genome-scale metabolic model of Brevibacterium linens: 7 reactions and 13 genes.
The model file names no subsystems; reactions are grouped by the subsystem or pathway that their identifiers have in BiGG, VMH, KEGG or MetaCyc, so a group may be only a fragment of its pathway.

1. nitrite transport in via proton symport, reversible
   H+ [extracellular space] + Nitrite [extracellular space] ⇌ H+ [cytosol] + Nitrite [cytosol]
   Genes: A2T55_RS08640 and A2T55_RS15905

2. Cadmium-translocating P-type ATPase, EC 3.6.3.3, 3.6.3.46, 3.A.3.-.-
   H2O [cytosol] + ATP [cytosol] + Cd2+ [cytosol] → ADP [cytosol] + Phosphate [cytosol] + H+ [cytosol] + Cd2+ [extracellular space]
   Genes: A2T55_RS14335 and A2T55_RS17060 and A2T55_RS06680 and A2T55_RS15440

3. phosphate-transporting ATPase, EC 3.6.3.27, 3.A.1.7.-, 7.3.2.1
   H2O [cytosol] + ATP [cytosol] + Phosphate [extracellular space] ⇌ ADP [cytosol] + 2 Phosphate [cytosol] + H+ [cytosol]
   Genes: A2T55_RS15210 and A2T55_RS15195 and A2T55_RS15205 and A2T55_RS15200

4. zinc transport via ABC system, EC 3.A.1.15.-, 7.2.2.s
   H2O [cytosol] + ATP [cytosol] + Zn2+ [extracellular space] → ADP [cytosol] + Phosphate [cytosol] + Zn2+ [cytosol] + H+ [cytosol]
   Genes: A2T55_RS04935 and A2T55_RS04930 and A2T55_RS04925

5. ATP phosphohydrolase (ferric-ion-transporting), EC 3.6.3.30, 7.2.2.e
   H2O [cytosol] + ATP [cytosol] + fe3 [extracellular space] → ADP [cytosol] + Phosphate [cytosol] + H+ [cytosol] + fe3 [cytosol]

6. Mercury (Hg+2) ABC transporter
   H2O [cytosol] + ATP [cytosol] + Hg2+ [cytosol] → ADP [cytosol] + Phosphate [cytosol] + H+ [cytosol] + Hg2+ [extracellular space]
   Genes: A2T55_RS14335 and A2T55_RS17060 and A2T55_RS06680 and A2T55_RS15440

7. Hydrogen sulfide oxidation
   Sulfate + H+ → 2 O2 + H2S  (cytosol)

Subsystem: Inorganic Ion Transport and Metabolism